Cardiolipin Biosynthesis CL(a-13:0/18:2(9Z,11Z)/i-17:0/i-14:0)[rac] (SMP0406756)

Organism: Mus musculus
Category: Metabolite Pathway / Metabolic

Summary
Cardiolipin (CL) is an important component of the inner mitochondrial membrane where it constitutes about 20% of the total lipid composition. It is essential for the optimal function of numerous enzymes that are involved in mitochondrial energy metabolism (Wikipedia). Cardiolipin biosynthesis occurs mainly in the mitochondria, but there also exists an alternative synthesis route for CDP-diacylglycerol that takes place in the endoplasmic reticulum. This second route may supplement this pathway. All membrane-localized enzymes are coloured dark green in the image. First, dihydroxyacetone phosphate (or glycerone phosphate) from glycolysis is used by the cytosolic enzyme glycerol-3-phosphate dehydrogenase [NAD(+)] to synthesize sn-glycerol 3-phosphate. Second, the mitochondrial outer membrane enzyme glycerol-3-phosphate acyltransferase esterifies an acyl-group to the sn-1 position of sn-glycerol 3-phosphate to form 1-acyl-sn-glycerol 3-phosphate (lysophosphatidic acid or LPA). Third, the enzyme 1-acyl-sn-glycerol-3-phosphate acyltransferase converts LPA into phosphatidic acid (PA or 1,2-diacyl-sn-glycerol 3-phosphate) by esterifying an acyl-group to the sn-2 position of the glycerol backbone. PA is then transferred to the inner mitochondrial membrane to continue cardiolipin synthesis. Fourth, magnesium-dependent phosphatidate cytidylyltransferase catalyzes the conversion of PA into CDP-diacylglycerol. Fifth, CDP-diacylglycerol--glycerol-3-phosphate 3-phosphatidyltransferase synthesizes phosphatidylglycerophosphate (PGP). Sixth, phosphatidylglycerophosphatase and protein-tyrosine phosphatase dephosphorylates PGP to form phosphatidylglycerol (PG). Last, cardiolipin synthase catalyzes the synthesis of cardiolipin by transferring a phosphatidyl group from a second CDP-diacylglycerol to PG. It requires a divalent metal cation cofactor.

Reactions among these elements
1. Dihydroxyacetone phosphate + NADH => Glycerol 3-phosphate + NAD; catalyst: Glycerol-3-phosphate dehydrogenase [NAD(+)], cytoplasmic (Gpd1)
2. Anteisotridecanoyl-CoA + Glycerol 3-phosphate => Coenzyme A + LysoPA(a-13:0/0:0); catalyst: Glycerol-3-phosphate acyltransferase
3. LysoPA(a-13:0/0:0) + (9Z,11Z)-Octadecadienoyl-CoA => PA(a-13:0/18:2(9Z,11Z)) + Coenzyme A; catalyst: 1-Acyl-sn-glycerol-3-phosphate acyltransferase epsilon
4. Cytidine triphosphate + PA(a-13:0/18:2(9Z,11Z)) => Pyrophosphate + CDP-DG(a-13:0/18:2(9Z,11Z)); catalyst: Phosphatidate cytidylyltransferase 2
5. CDP-DG(a-13:0/18:2(9Z,11Z)) + Glycerol 3-phosphate => PGP(a-13:0/18:2(9Z,11Z)) + Cytidine monophosphate; catalyst: CDP-diacylglycerol--glycerol-3-phosphate 3-phosphatidyltransferase, mitochondrial

Proteins
Glycerol-3-phosphate dehydrogenase [NAD(+)], cytoplasmic (Gpd1, P13707); Glycerol-3-phosphate dehydrogenase [NAD(+)], cytoplasmic (Gpd1, Q5DTS5); 1-Acyl-sn-glycerol-3-phosphate acyltransferase epsilon (Agpat5, Q9D1E8); 1-acyl-sn-glycerol-3-phosphate acyltransferase epsilon (Agpat5, Q8CGN6); Phosphatidate cytidylyltransferase 2 (Cds2, Q99L43); Phosphatidate cytidylyltransferase 2 (Cds2, Q6NSU1); CDP-diacylglycerol--glycerol-3-phosphate 3-phosphatidyltransferase, mitochondrial (Pgs1, Q8BHF7); CDP-diacylglycerol--glycerol-3-phosphate 3-phosphatidyltransferase, mitochondrial (Pgs1, Q8R4R7); Phosphatidylglycerophosphatase and protein-tyrosine phosphatase 1 (Ptpmt1, Q66GT5); Phosphatidylglycerophosphatase and protein-tyrosine phosphatase 1 (Ptpmt1, Q9D622); Glycerol-3-phosphate acyltransferase; Cardiolipin synthase

Genes in the diagram
Gpam, Crls1

Metabolites
(9Z,11Z)-Octadecadienoyl-CoA; Anteisotridecanoyl-CoA; CDP-DG(a-13:0/18:2(9Z,11Z)); CDP-DG(i-17:0/i-14:0); Coenzyme A; Cytidine monophosphate; Cytidine triphosphate; Dihydroxyacetone phosphate; Glycerol 3-phosphate; Hydrogen Ion; LysoPA(a-13:0/0:0); NAD; NADH; PA(a-13:0/18:2(9Z,11Z)); PG(16:0/16:0); PGP(a-13:0/18:2(9Z,11Z)); Phosphate; Pyrophosphate; Water

References
PMID 3027100, PMID 3755721, PMID 3015943, PMID 1721057, PMID 16682971, PMID 16141072